# Cardiolipin Biosynthesis CL(8:0/a-15:0/18:0/a-21:0) (SMP0410175)

Organism: Mus musculus
Category: Metabolite Pathway / Metabolic

## Summary
Cardiolipin (CL) is an important component of the inner mitochondrial membrane where it constitutes about 20% of the total lipid composition. It is essential for the optimal function of numerous enzymes that are involved in mitochondrial energy metabolism (Wikipedia). Cardiolipin biosynthesis occurs mainly in the mitochondria, but there also exists an alternative synthesis route for CDP-diacylglycerol that takes place in the endoplasmic reticulum. This second route may supplement this pathway. All membrane-localized enzymes are coloured dark green in the image. First, dihydroxyacetone phosphate (or glycerone phosphate) from glycolysis is used by the cytosolic enzyme glycerol-3-phosphate dehydrogenase [NAD(+)] to synthesize sn-glycerol 3-phosphate. Second, the mitochondrial outer membrane enzyme glycerol-3-phosphate acyltransferase esterifies an acyl-group to the sn-1 position of sn-glycerol 3-phosphate to form 1-acyl-sn-glycerol 3-phosphate (lysophosphatidic acid or LPA). Third, the enzyme 1-acyl-sn-glycerol-3-phosphate acyltransferase converts LPA into phosphatidic acid (PA or 1,2-diacyl-sn-glycerol 3-phosphate) by esterifying an acyl-group to the sn-2 position of the glycerol backbone. PA is then transferred to the inner mitochondrial membrane to continue cardiolipin synthesis. Fourth, magnesium-dependent phosphatidate cytidylyltransferase catalyzes the conversion of PA into CDP-diacylglycerol. Fifth, CDP-diacylglycerol--glycerol-3-phosphate 3-phosphatidyltransferase synthesizes phosphatidylglycerophosphate (PGP). Sixth, phosphatidylglycerophosphatase and protein-tyrosine phosphatase dephosphorylates PGP to form phosphatidylglycerol (PG). Last, cardiolipin synthase catalyzes the synthesis of cardiolipin by transferring a phosphatidyl group from a second CDP-diacylglycerol to PG. It requires a divalent metal cation cofactor.

## Proteins
Glycerol-3-phosphate dehydrogenase [NAD(+)], cytoplasmic (Gpd1, P13707); Glycerol-3-phosphate dehydrogenase [NAD(+)], cytoplasmic (Gpd1, Q5DTS5); 1-Acyl-sn-glycerol-3-phosphate acyltransferase epsilon (Agpat5, Q9D1E8); 1-acyl-sn-glycerol-3-phosphate acyltransferase epsilon (Agpat5, Q8CGN6); Phosphatidate cytidylyltransferase 2 (Cds2, Q99L43); Phosphatidate cytidylyltransferase 2 (Cds2, Q6NSU1); CDP-diacylglycerol--glycerol-3-phosphate 3-phosphatidyltransferase, mitochondrial (Pgs1, Q8BHF7); CDP-diacylglycerol--glycerol-3-phosphate 3-phosphatidyltransferase, mitochondrial (Pgs1, Q8R4R7); Phosphatidylglycerophosphatase and protein-tyrosine phosphatase 1 (Ptpmt1, Q66GT5); Phosphatidylglycerophosphatase and protein-tyrosine phosphatase 1 (Ptpmt1, Q9D622); Glycerol-3-phosphate acyltransferase; Cardiolipin synthase

## Genes in the diagram
Gpam, Crls1

## Metabolites
Anteisopentadecanoyl-CoA; Coenzyme A; Cytidine monophosphate; Cytidine triphosphate; Dihydroxyacetone phosphate; Glycerol 3-phosphate; Hydrogen Ion; LysoPA(8:0/0:0); NAD; NADH; Octanoyl-CoA; PA(8:0/a-15:0); PG(16:0/16:0); Phosphate; Pyrophosphate; Water

## Reactions among these elements
1. Dihydroxyacetone phosphate + NADH => Glycerol 3-phosphate + NAD; catalyst: Glycerol-3-phosphate dehydrogenase [NAD(+)], cytoplasmic (Gpd1)
2. Octanoyl-CoA + Glycerol 3-phosphate => Coenzyme A + LysoPA(8:0/0:0); catalyst: Glycerol-3-phosphate acyltransferase (Gpam)
3. LysoPA(8:0/0:0) + Anteisopentadecanoyl-CoA => Coenzyme A + PA(8:0/a-15:0); catalyst: 1-Acyl-sn-glycerol-3-phosphate acyltransferase epsilon

## References
PMID 3027100, PMID 3755721, PMID 3015943, PMID 1721057, PMID 16682971, PMID 16141072